Pathway: Quorum sensing - Burkholderia cepacia GG4
KEGG pathway bct02024
Organism: Burkholderia cepacia GG4 (Prokaryotes > Bacteria > Betaproteobacteria > Burkholderia)
The steps and any description are KEGG's general ones. This genome's genes are matched to them by orthology.
Class: Cellular Processes > Cellular community - prokaryotes

## Interactions and regulation (reference wiring, genes placed by orthology)
  Key: -> activation, -| inhibition, => induced expression, =| repressed expression, --- binding, -+- dissociation, ..> indirect effect, -/- lost interaction, ... state change.
  GEM_3749 [rhlI] is linked to GEM_3751 [solR] via N-Octanoyl-L-homoserine lactone
  GEM_3751 [solR] => GEM_3749 [rhlI]
  GEM_3751 [solR] ..> GEM_5383 [bcl]/GEM_5384 [bcl]
  GEM_5181 [rpfF] is linked to GEM_5182 [gmr] via cis-2-Dodecenoic acid
  GEM_5182 [gmr] ..> GEM_5383 [bcl]/GEM_5384 [bcl]
  GEM_0889 [crp]/GEM_3419 [crp] => GEM_0834 [zur]
  GEM_3751 [solR] => GEM_2317 [qsmR]; GEM_3738 [toxJ]
  GEM_3738 [toxJ] => GEM_3746 [ribA]; GEM_2570 [ribD]; GEM_0046 [oprM] group (GEM_0046 [oprM], GEM_0826 [oprM], GEM_1368 [oprM], GEM_1791 [oprM], GEM_1928 [oprM], GEM_1981 [oprM], GEM_2104 [oprM], GEM_3476 [oprM], GEM_4857 [oprM])
  GEM_2317 [qsmR] => GEM_0158 [flhC]; GEM_0157 [flhD]

## Genes
  GEM_1619: Small nuclear ribonucleoprotein (Sm protein) [K03666]
  GEM_1902: RNA-binding protein Hfq / domain of unknown function [K03666]
  GEM_2991: anthranilate synthase component I [K01657; EC 4.1.3.27]
  GEM_2992: anthranilate synthase component II [K01658; EC 4.1.3.27]
  GEM_3749: autoinducer synthesis protein [K13061; EC 2.3.1.184]
  GEM_3345: alpha/beta hydrolase fold protein [K18100; EC 2.4.1.-]
  GEM_3347: glycosyl transferase family 28 [K18101; EC 2.4.1.-]
  GEM_3349: rhamnosyltransferase [K12990; EC 2.4.1.-]
  GEM_2786: phospho-2-dehydro-3-deoxyheptonate aldolase [K01626; EC 2.5.1.54]
  GEM_5656: phospho-2-dehydro-3-deoxyheptonate aldolase [K01626; EC 2.5.1.54]
  GEM_0157: transcriptional activator FlhD [K02403]
  GEM_0158: flagellar transcriptional activator FlhC [K02402]
  GEM_1127: two component transcriptional regulator, winged helix family [K07667]
  GEM_5040: two component transcriptional regulator [K07667]
  GEM_1725: ABC transporter substrate-binding protein [K02055]
  GEM_1802: spermidine/putrescine ABC transporter substrate-binding protein [K02055]
  GEM_2256: extracellular solute-binding protein [K02055]
  GEM_3981: hypothetical protein [K02055]
  GEM_4561: polyamine ABC transporter, periplasmic polyamine-binding protein [K02055]
  GEM_4715: spermidine/putrescine-binding periplasmic protein [K02055]
  GEM_4731: polyamine ABC transporter periplasmic polyamine-binding protein [K02055]
  GEM_4834: extracellular solute-binding protein family 1 [K02055]
  GEM_5135: Extracellular solute-binding protein, family 4 [K02055]
  GEM_1722: binding-protein-dependent transport systems inner membrane component [K02053]
  GEM_2257: putative ABC transporter membrane protein [K02053]
  GEM_2258: binding-protein-dependent transport system inner membrane protein [K02053]
  GEM_4559: binding-protein-dependent transport systems inner membrane component [K02053]
  GEM_4705: PotC protein [K02053]
  GEM_4730: binding-protein-dependent transport system inner membrane protein [K02053]
  GEM_4832: binding-protein-dependent transport systems inner membrane component [K02053]
  GEM_5131: binding-protein-dependent transport systems inner membrane component [K02053]
  GEM_1723: binding-protein-dependent transport system inner membrane protein [K02054]
  GEM_4560: binding-protein-dependent transport systems inner membrane component [K02054]
  GEM_4706: binding-protein-dependent transport system inner membrane protein [K02054]
  GEM_4729: binding-protein-dependent transport system inner membrane protein [K02054]
  GEM_4833: Spermidine Putrescine ABC transporter permease component PotB [K02054]
  GEM_5130: binding-protein-dependent transport system inner membrane protein [K02054]
  GEM_1724: ABC transporter-like protein [K02052]
  GEM_2259: ABC transporter-like protein [K02052]
  GEM_4562: spermidine/putrescine ABC transporter ATPase subunit [K02052]
  GEM_4707: spermidine/putrescine import ATP-binding protein PotA [K02052]
  GEM_4728: spermidine/putrescine ABC transporter ATPase [K02052]
  GEM_4835: spermidine/putrescine ABC transporter ATPase [K02052]
  GEM_5129: ABC transporter related protein [K02052]
  GEM_0080: ABC branched-chain amino acid family transporter, periplasmic ligand binding protein [K01999]
  GEM_0084: Extracellular ligand-binding receptor [K01999]
  GEM_0109: extracellular ligand-binding receptor [K01999]
  GEM_0187: extracellular ligand-binding receptor [K01999]
  GEM_0951: branched-chain amino acid transporter substrate-binding protein [K01999]
  GEM_1155: branched chain amino acid ABC transporter periplasmic ligand-binding protein [K01999]
  GEM_2348: extracellular ligand-binding receptor [K01999]
  GEM_3423: putative amino acid ABC transporter solute binding protein [K01999]
  GEM_3709: extracellular ligand-binding receptor [K01999]
  GEM_3823: extracellular ligand-binding receptor [K01999]
  GEM_4273: branched chain amino acid ABC transporter periplasmic ligand-binding protein [K01999]
  GEM_4521: branched chain amino acid ABC transporter periplasmic ligand-binding protein [K01999]
  GEM_4668: extracellular ligand-binding receptor [K01999]
  GEM_5222: extracellular ligand-binding receptor [K01999]
  GEM_5388: putative periplasmic solute-binding protein [K01999]
  GEM_5889: Extracellular ligand-binding receptor [K01999]
  GEM_0081: inner-membrane translocator [K01997]
  GEM_0085: High-affinity branched-chain amino acid transport system permease protein LivH [K01997]
  GEM_0933: inner-membrane translocator [K01997]
  GEM_2016: inner-membrane translocator [K01997]
  GEM_3424: inner-membrane translocator [K01997]
  GEM_3822: ABC transporter permease protein [K01997]
  GEM_4662: inner-membrane translocator [K01997]
  GEM_0082: inner-membrane translocator [K01998]
  GEM_0086: branched chain amino acid ABC transporter ATPase/inner membrane protein [K01995]
  GEM_0934: inner-membrane translocator [K01998]
  GEM_2015: inner-membrane translocator [K01998]
  GEM_3425: leucine/isoleucine/valine transporter permease subunit [K01998]
  GEM_3821: ABC transporter ATP-binding/permease protein [K01995]
  GEM_4661: inner-membrane translocator [K01998]
  GEM_0078: ABC transporter-like protein [K01995]
  GEM_0935: ABC transporter [K01995]
  GEM_2014: ABC transporter [K01995]
  GEM_3426: ABC transporter related protein [K01995]
  GEM_4664: ABC transporter-like protein [K01995]
  GEM_0079: branched chain amino acid ABC transporter ATPase [K01996]
  GEM_0087: ABC transporter [K01996]
  GEM_0936: ABC transporter [K01996]
  GEM_2013: ABC transporter [K01996]
  GEM_3427: branched chain amino acid ABC transporter ATPase [K01996]
  GEM_4663: ABC transporter-like protein [K01996]
  GEM_3751: LuxR family transcriptional regulator [K19666]
  GEM_5181: enoyl-CoA hydratase [K13816]
  GEM_5182: diguanylate cyclase/phosphodiesterase with PAS/PAC sensor(s) [K14051; EC 3.1.4.52]
  GEM_5383: Fucose-binding lectin II [K20277]
  GEM_5384: Fucose-binding lectin II [K20277]
  GEM_0871: AMP-dependent synthetase/ligase [K01897; EC 6.2.1.3]
  GEM_1899: AMP-dependent synthetase and ligase [K01897; EC 6.2.1.3]
  GEM_2236: long-chain-fatty-acid--CoA ligase [K01897; EC 6.2.1.3]
  GEM_2971: AMP-dependent synthetase and ligase [K01897; EC 6.2.1.3]
  GEM_5357: AMP-dependent synthetase and ligase [K01897; EC 6.2.1.3]
  GEM_0889: Crp/Fnr family transcriptional regulator [K10914]
  GEM_3419: cyclic nucleotide-binding protein [K10914]
  GEM_0834: ferric uptake regulator family protein [K09823]
  GEM_2317: regulatory protein [K20329]
  GEM_3738: LuxR family transcriptional regulator [K20330]
  GEM_3746: GTP cyclohydrolase II [K01497; EC 3.5.4.25]
  GEM_2570: riboflavin biosynthesis protein RibD [K11752; EC 3.5.4.26, 1.1.1.193]
  GEM_0046: outer membrane efflux lipoprotein [K18139]
  GEM_0826: RND efflux system, outer membrane lipoprotein, NodT family [K18139]
  GEM_1368: RND efflux system outer membrane lipoprotein [K18139]
  GEM_1791: RND efflux system outer membrane lipoprotein [K18139]
  GEM_1928: RND efflux system, outer membrane lipoprotein, NodT [K18139]
  GEM_1981: RND efflux system outer membrane lipoprotein [K18139]
  GEM_2104: efflux transporter, outer membrane factor (OMF) lipoprotein, NodT family [K18139]
  GEM_3476: RND efflux system outer membrane lipoprotein [K18139]
  GEM_4857: RND efflux system, outer membrane lipoprotein, NodT [K18139]
  GEM_5678: putative periplasmic oligopeptide-binding protein precursor [K15580]
  GEM_5679: putative oligopeptide transporter permease [K15581]
  GEM_5680: binding-protein-dependent transport systems inner membrane component [K15582]
  GEM_5681: oligopeptide/dipeptide ABC transporter, ATPase subunit [K15583]
  GEM_5682: oligopeptide/dipeptide ABC transporter ATPase [K10823]
  GEM_3869: extracellular solute-binding protein [K02035]
  GEM_3868: binding-protein-dependent transport system inner membrane protein [K02033]
  GEM_3867: binding-protein-dependent transport systems inner membrane component [K02034]
  GEM_3866: ABC transporter ATP-binding protein [K02031]
  GEM_3865: ABC transporter related protein [K02032]
  GEM_0266: 60 kDa inner membrane insertion protein [K03217]
  GEM_3897: peptidase S8/S53 subtilisin kexin sedolisin [K14645; EC 3.4.21.-]
  GEM_3187: Preprotein translocase subunit SecE [K03073]
  GEM_1160: preprotein translocase, SecG subunit [K03075]
  GEM_3153: preprotein translocase, SecY subunit [K03076]
  GEM_2806: YajC protein [K03210]
  GEM_2950: preprotein translocase subunit SecA [K03070; EC 7.4.2.8]
  GEM_0630: signal recognition particle-docking protein FtsY [K03110]
  GEM_0585: preprotein translocase subunit SecB [K03071]
  GEM_2929: signal recognition particle subunit FFH/SRP54 (srp54) [K03106; EC 3.6.5.4]
  GEM_0283: phospholipase C, phosphocholine-specific [K01114; EC 3.1.4.3]
  GEM_0485: phospholipase C [K01114; EC 3.1.4.3]
  GEM_2347: phospholipase C, phosphocholine-specific [K01114; EC 3.1.4.3]
  GEM_4286: Phospholipase C [K01114; EC 3.1.4.3]
